BC03_26 (blhansen/GEM_method_review): PHOSPHATIDYLINOSITOL PHOSPHATE METABOLISM
Organism: an organism or community that the file does not name
3 reactions and 1 gene.
The model file names no subsystems; reactions are grouped by the subsystem or pathway that their identifiers have in BiGG, VMH, KEGG or MetaCyc, so a group may be only a fragment of its pathway.

1. RE1447 (RE1447N), EC 3.1.3.66, 3.1.3.78
   H2O + 1-phosphatidyl-1D-myo-inositol 4,5-bisphosphate <=> 5 H+ + 1-phosphatidyl-1D-myo-inositol 5-phosphate(3-) + phosphate  (nucleus)

2. RE1448 (RE1448N)
   H2O + 1-phosphatidyl-1D-myo-inositol 5-phosphate(3-) <=> 1-phosphatidyl-1D-myo-inositol(1-) + phosphate  (nucleus)

3. RE3273 (RE3273C)
   H2O + 1-phosphatidyl-1D-myo-inositol(1-) <=> H+ + myo-inositol + phosphatidate(2-)  (cytoplasm)
   Genes: HGNC:9068